Cardiolipin Biosynthesis CL(10:0/16:1(9Z)/16:1(9Z)/28:1(9Z)) (SMP0004709, PW005507)

Organism: Saccharomyces cerevisiae
Category: Metabolite Pathway / Metabolic

Description
The biosynthesis of cardiolipin (CL) begins in the endoplasmic reticulum. Glycerone phosphate interacts with an NADPH resulting in the release of NADP and glycerol 3-phosphate. Glycerol 3-phosphate reacts with glycerol-3-phosphate O-acyltransferase resulting in the release of 1-acyl-sn-glycerol 3-phosphate (lysophosphatidic acid or LysoPA). The resulting compound reacts with an acyl-CoA via lysophosphatidate acyltransferase, resulting in the release of a phosphatidic acid (PA or 1,2-diacyl-sn-glycerol 3-phosphate). Phosphatidic acid is transported to the mitochondrial outer membrane. Once in, it gets transported into the mitochondrial inner membrane. The phosphatidic acid reacts with cytidine triphosphate through a phosphatidate cytidyltransferase resulting in the release of a CDP-diacylglycerol (CDP-DG). The resulting compound reacts with a glycerol 3-phosphate through a CDP-diacylglycerol-glycerol-3-phosphate 3-phosphatidyltransferase resulting in the release of cytidine monophosphate and phosphatidylglycerophosphate (PGP). PGP reacts with phosphatidylglycerophosphatase GEP4 resulting in the release of phosphatidylglycerol (PG). PG reacts with a CDP-DG through a cardiolipin synthase resulting in the release of CL and cytidine monophosphate. Cardiolipin remodelling begins with the removal of an acyl chain to form 1-monolysocardiolipin (1-MLCL) via the lipase Cld1p. This is followed by the enzyme Taz1p transferring an acyl chain from a phospholipid (e.g. phosphatidylcholine) to reform cardiolipin.

Reactions and transport
1. Hydrogen Ion + Glycerone phosphate + NADPH => NADP + Glycerol 3-phosphate
2. (2E)-Hexadecenoyl-CoA + Glycerol 3-phosphate => Coenzyme A + 1-palmitoylglycerol 3-phosphate; catalyst: Glycerol-3-phosphate O-acyltransferase (GPT2, SCT1)
3. Palmityl-CoA + 1-palmitoylglycerol 3-phosphate => Coenzyme A + PA(10:0/16:1(9Z)); catalyst: oleoyl-CoA: lysophosphatidate acyltransferase (LOA1, ALE1, TGL4, SLC1, TGL5)
4. Transport: PA(10:0/16:1(9Z)) [Mitochondrial Outer Membrane] => PA(10:0/16:1(9Z)) [Inner Membrane]; transporter: Ups1/Mdm35p heterodimer (UPS1, MDM35)
5. Transport: PA(10:0/16:1(9Z)) [Endoplasmic Reticulum] => PA(10:0/16:1(9Z)) [Mitochondrial Outer Membrane]; transporter: ERMES COMPLEX (MMM1, MDM12, MDM10, MDM34)
6. PA(10:0/16:1(9Z)) + Cytidine triphosphate + Hydrogen Ion => CDP-DG(10:0/16:1(9Z)) + Pyrophosphate; catalyst: Phosphatidate cytidylyltransferase (CDS1, TAM41); EC 2.7.7.41
7. CDP-DG(10:0/16:1(9Z)) + Glycerol 3-phosphate => Cytidine monophosphate + PGP(16:0/16:0) + Hydrogen Ion; catalyst: CDP-diacylglycerol--glycerol-3-phosphate 3-phosphatidyltransferase (PGS1); EC 2.7.8.5
8. Water + PGP(16:0/16:0) => PG(16:0/16:0) + Phosphate; catalyst: Phosphatidylglycerophosphatase GEP4, mitochondrial (GEP4); EC 3.1.3.27
9. PG(16:0/16:0) + CDP-DG(16:1(9Z)/28:1(9Z)) => Cytidine monophosphate + Hydrogen Ion + CL(10:0/16:1(9Z)/16:1(9Z)/28:1(9Z)); catalyst: Cardiolipin synthase (CMP-forming) (CRD1); EC 2.7.8.41
10. CL(10:0/16:1(9Z)/16:1(9Z)/28:1(9Z)) => CL(10:0/16:1(9Z)/16:1(9Z)/28:1(9Z)) (the change is not specified)
11. CL(10:0/16:1(9Z)/16:1(9Z)/28:1(9Z)) => 1-MLCL(0:0/10:0/16:1(9Z)/16:1(9Z)); catalyst: lipase Cldp1 (CENPK1137D_3078)
12. 1-MLCL(0:0/10:0/16:1(9Z)/16:1(9Z)) => 2-MLCL(10:0/16:1(9Z)/16:1(9Z)/0:0)
13. 2-MLCL(10:0/16:1(9Z)/16:1(9Z)/0:0) => 2-MLCL(10:0/16:1(9Z)/16:1(9Z)/0:0) (the change is not specified)
14. 2-MLCL(10:0/16:1(9Z)/16:1(9Z)/0:0) => CL(10:0/16:1(9Z)/16:1(9Z)/28:1(9Z)); catalyst: transacylase Taz1p (CENPK1137D_1833)

Proteins
Glycerol-3-phosphate O-acyltransferase 2 (GPT2, P36148); Glycerol-3-phosphate O-acyltransferase 1 (SCT1, P32784); acyl-CoA:lyso-phospholipid acyltransferase (ALE1, Q08548); Probable 1-acyl-sn-glycerol-3-phosphate acyltransferase (SLC1, P33333); Lipase 4 (TGL4, P36165); Lysophosphatidic acid:oleoyl-CoA acyltransferase 1 (LOA1, Q06508); Lipase 5 (TGL5, Q12043); CDP-diacylglycerol--glycerol-3-phosphate 3-phosphatidyltransferase (PGS1, P25578); Phosphatidate cytidylyltransferase, mitochondrial (TAM41, P53230); Phosphatidylglycerophosphatase GEP4, mitochondrial (GEP4, P38812); Protein UPS1, mitochondrial (UPS1, Q05776); Mitochondrial distribution and morphology protein 34 (MDM34, P53083); Phosphatidate cytidylyltransferase (CDS1, P38221); Mitochondrial distribution and morphology protein 35 (MDM35, O60200); Maintenance of mitochondrial morphology protein 1 (MMM1, P41800); Mitochondrial distribution and morphology protein 10 (MDM10, P18409); Mitochondrial distribution and morphology protein 12 (MDM12, Q92328); Cardiolipin synthase (CMP-forming) (CRD1, Q07560); lipase Cldp1 (CENPK1137D_3078, N1P9W4); transacylase Taz1p (CENPK1137D_1833, N1NWI7)

Metabolites
(2E)-Hexadecenoyl-CoA; 1-MLCL(0:0/10:0/16:1(9Z)/16:1(9Z)); 1-palmitoylglycerol 3-phosphate; 2-MLCL(10:0/16:1(9Z)/16:1(9Z)/0:0); CDP-DG(10:0/16:1(9Z)); CDP-DG(16:1(9Z)/28:1(9Z)); CL(10:0/16:1(9Z)/16:1(9Z)/28:1(9Z)); Coenzyme A; Cytidine monophosphate; Cytidine triphosphate; Glycerol 3-phosphate; Glycerone phosphate; Hydrogen Ion; NADP; NADPH; PA(10:0/16:1(9Z)); PG(16:0/16:0); PGP(16:0/16:0); Palmityl-CoA; Phosphate; Pyrophosphate; Water

References
PMID 8196651, PMID 7961476, PMID 15210723, PMID 7476212, PMID 8789261, PMID 9169874, PMID 11544256, PMID 8196765, PMID 24374639, PMID 7608137, PMID 1332308, PMID 8972579, PMID 8203164